Organism: Rattus norvegicus
Category: Metabolic
Propagated by homology from PW021893

Summary
A triglyceride (TG, triacylglycerol, TAG, or triacylglyceride) is an ester derived from glycerol and three fatty acids. Triglycerides are the main constituents of body fat in humans and other animals, as well as vegetable fat. They are also present in the blood to enable the bidirectional transference of adipose fat and blood glucose from the liver, and are a major component of human skin oils (Wikipedia). De novo biosynthesis of triglycerides is also known as the phosphatidic acid pathway, and it is mainly associated with the liver and adipose tissue. All membrane-localized enzymes are coloured dark green in the image. First, dihydroxyacetone phosphate (or glycerone phosphate) from glycolysis is used by the cytosolic enzyme glycerol-3-phosphate dehydrogenase [NAD(+)] to synthesize sn-glycerol 3-phosphate. Second, the mitochondrial outer membrane enzyme glycerol-3-phosphate acyltransferase esterifies an acyl-group to the sn-1 position of sn-glycerol 3-phosphate to form 1-acyl-sn-glycerol 3-phosphate (lysophosphatidic acid or LPA). The next three steps are localized to the endoplasmic reticulum membrane. The enzyme 1-acyl-sn-glycerol-3-phosphate acyltransferase converts LPA into phosphatidic acid (1,2-diacyl-sn-glycerol 3-phosphate) by esterifying an acyl-group to the sn-2 position of the glycerol backbone. Next, magnesium-dependent phosphatidate phosphatase catalyzes the conversion of phosphatidic acid into diacylglycerol. Last, the enzyme diacylglycerol O-acyltransferase synthesizes triacylglycerol from diacylglycerol and a fatty acyl-CoA.

Proteins
Glycerol-3-phosphate dehydrogenase [NAD(+)] (Gpd1l, D3ZAP9); Glycerol-3-phosphate acyltransferase 2, mitochondrial (Gpat2, D3ZI76); 1-acylglycerol-3-phosphate O-acyltransferase 1; Lipin 2; Diacylglycerol O-acyltransferase 1 (Dgat1, Q9ERM3)

Metabolites
Clupanodonoyl-CoA; Coenzyme A; DG(14:1(9Z)/22:2(13Z,16Z)/0:0); Dihydroxyacetone phosphate; Docosadienoyl-CoA; Glycerol 3-phosphate; Hydrogen Ion; LPA(14:1(9Z)/0:0); Myristoleoyl-CoA; NAD; NADH; PA(14:1(9Z)/22:2(13Z,16Z)); Phosphate; TG(14:1(9Z)/22:2(13Z,16Z)/22:5(7Z,10Z,13Z,16Z,19Z)); Water

Steps
1. NADH + Dihydroxyacetone phosphate + Hydrogen Ion => NAD + Glycerol 3-phosphate; enzyme: Glycerol-3-phosphate dehydrogenase [NAD(+)], cytoplasmic (Gpd1l)
2. Myristoleoyl-CoA + Glycerol 3-phosphate => Coenzyme A + LPA(14:1(9Z)/0:0); enzyme: Glycerol-3-phosphate acyltransferase 2, mitochondrial (Gpat2)
3. Transport: LPA(14:1(9Z)/0:0) [Mitochondrial Outer Membrane] => LPA(14:1(9Z)/0:0) [Endoplasmic Reticulum Membrane]
4. LPA(14:1(9Z)/0:0) + Docosadienoyl-CoA => Coenzyme A + PA(14:1(9Z)/22:2(13Z,16Z)); enzyme: 1-acylglycerol-3-phosphate O-acyltransferase 1
5. PA(14:1(9Z)/22:2(13Z,16Z)) + Water => DG(14:1(9Z)/22:2(13Z,16Z)/0:0) + Phosphate; enzyme: Lipin 2
6. Clupanodonoyl-CoA + DG(14:1(9Z)/22:2(13Z,16Z)/0:0) => Coenzyme A + TG(14:1(9Z)/22:2(13Z,16Z)/22:5(7Z,10Z,13Z,16Z,19Z)); enzyme: Diacylglycerol O-acyltransferase (Dgat1)

Linked pathways
Glycolysis via Dihydroxyacetone phosphate

Pathway: De Novo Triacylglycerol Biosynthesis TG(14:1(9Z)/22:2(13Z,16Z)/22:5(7Z,10Z,13Z,16Z,19Z)) (SMP0088731, PW089750)